blankName (saracardoso/Metabolic_Models): Tricarboxylic acid cycle and glyoxylate/dicarboxylate metabolism
Organism: Homo sapiens
47 reactions and 53 genes.

- H+ + oxalosuccinate -> AKG + CO2 in the cytosol. MAR04111 (EC 1.1.1.42), encoded by IDH1 or IDH2. PMID 16489927, 9866202.
- H+ + oxalosuccinate -> AKG + CO2 in the mitochondria. MAR04112 (EC 1.1.1.42), encoded by IDH1 or IDH2. PMID 16489927, 9866202.
- AKG + H+ + thiamin-PP -> 3-carboxy-1-hydroxypropyl-ThPP + CO2 in the mitochondria. MAR04209 (EC 1.2.4.2), encoded by OGDH or DHTKD1 or OGDHL. PMID 10676873, 3207422.
- 3-carboxy-1-hydroxypropyl-ThPP + lipoamide -> S-succinyldihydrolipoamide + thiamin-PP in the mitochondria. MAR06413 (EC 1.2.4.2), encoded by OGDH or DHTKD1 or OGDHL. PMID 10676873.
- CoA + S-succinyldihydrolipoamide <-> dihydrolipoamide + succinyl-CoA in the mitochondria. MAR06414 (EC 2.3.1.61), encoded by DLST. PMID 8076640, 9620315.
- acetoacetate + succinyl-CoA -> acetoacetyl-CoA + succinate in the mitochondria. MAR03787 (EC 2.8.3.5), encoded by OXCT1 or OXCT2. PMID 8751852. Closed in the default model.
- CoA + GTP + succinate <-> GDP + Pi + succinyl-CoA in the mitochondria. MAR04147 (EC 6.2.1.4), encoded by (SUCLG1 and SUCLG2) or (SUCLA2 and SUCLG1). PMID 2943604, 3422742, 3956747, 9765291.
- ADP + Pi + succinyl-CoA <-> ATP + CoA + succinate in the mitochondria. MAR04152 (EC 6.2.1.5), encoded by (SUCLG1 and SUCLG2) or (SUCLA2 and SUCLG1). PMID 2943604, 3956747, 9765291.
- fumarate + ubiquinol <-> succinate + ubiquinone in the mitochondria. MAR04652 (EC 1.3.5.1), encoded by SDHA and SDHB and SDHC and SDHD. PMID 2843227.
- FADH2 + fumarate <-> FAD + succinate in the mitochondria. MAR08743 (EC 1.3.5.1), encoded by SDHA and SDHB and SDHC and SDHD.
- AKG + CoA + NAD+ -> CO2 + NADH + succinyl-CoA in the mitochondria. MAR05297 (EC 1.2.4.2), encoded by DLD and OGDH and DLST. PMID 18004749, 18206986, 3207422.
- AKG + H+ + lipoamide -> CO2 + S-succinyldihydrolipoamide in the mitochondria. MAR06411 (EC 1.2.4.2), encoded by OGDH or DHTKD1 or OGDHL. PMID 10676873.
- H+ + oxalosuccinate -> AKG + CO2 in the peroxisome. MAR04113 (EC 1.1.1.42), encoded by IDH1 or IDH2. PMID 16489927, 9866202.
- ATP + citrate + CoA -> acetyl-CoA + ADP + OAA + Pi in the cytosol. MAR04149 (EC 2.3.3.8), encoded by ACLY. PMID 1371749, 7417478. Closed in the default model.
- H+ + NADH + OAA -> malate + NAD+ in the cytosol. MAR04139 (EC 1.1.1.37), encoded by MDH1 or MDH1B. PMID 6625603, 7305925. Closed in the default model.
- fumarate + H2O -> malate in the cytosol. MAR04408 (EC 4.2.1.2), encoded by FH. PMID 7287666. Closed in the default model.
- fumarate + H2O -> malate in the mitochondria. MAR04410 (EC 4.2.1.2), encoded by FH. PMID 7287666. Closed in the default model.
- H+ + NADH + OAA <-> malate + NAD+ in the mitochondria. MAR04141 (EC 1.1.1.37), encoded by MDH2. PMID 6625603, 7305925.
- citrate <-> isocitrate in the cytosol. MAR04454 (EC 4.2.1.3), encoded by ACO1 or IREB2. PMID 15263083, 16511074.
- isocitrate + NADP+ -> AKG + CO2 + NADPH in the cytosol. MAR00710 (EC 1.1.1.42), encoded by IDH1 or IDH2. PMID 10521434, 15173171.
- H+ + NADPH + oxalosuccinate <-> isocitrate + NADP+ in the cytosol. MAR04585 (EC 1.1.1.42), encoded by IDH1 or IDH2. PMID 10521434, 16489927, 9866202.
- cis-aconitate + H2O <-> citrate in the mitochondria. MAR04458 (EC 4.2.1.3), encoded by ACO2 or ACO1. PMID 15263083, 16511074.
- citrate + CoA + H+ <-> acetyl-CoA + H2O + OAA in the mitochondria. MAR04145 (EC 2.3.3.1, 2.3.3.3), encoded by CS. PMID 12549038.
- citrate <-> isocitrate in the mitochondria. MAR04456 (EC 4.2.1.3), encoded by ACO2 or ACO1. PMID 15263083, 16511074.
- isocitrate + NAD+ -> AKG + CO2 + NADH in the mitochondria. MAR03957 (EC 1.1.1.41), encoded by IDH3G or IDH3B or IDH3A.
- isocitrate + NADP+ -> AKG + CO2 + NADPH in the mitochondria. MAR03958 (EC 1.1.1.42), encoded by IDH1 or IDH2.
- H+ + NADPH + oxalosuccinate <-> isocitrate + NADP+ in the mitochondria. MAR04586 (EC 1.1.1.42), encoded by IDH1 or IDH2. PMID 10521434, 16489927, 9866202.
- H+ + NADH + oxalosuccinate <-> isocitrate + NAD+ in the mitochondria. MAR04588 (EC 1.1.1.42), encoded by IDH1 or IDH2. PMID 10521434, 16489927, 18484410, 9866202.
- cis-aconitate + H2O <-> isocitrate in the mitochondria. MAR04589 (EC 4.2.1.3), encoded by ACO2 or ACO1. PMID 15263083, 16511074.
- citrate -> acetate + OAA in the mitochondria. MAR05294 (EC 4.1.-.-), encoded by CLYBL. PMID 11741334.
- H+ + hydroxypyruvate + NADPH -> glycerate + NADP+ in the cytosol. MAR04465 (EC 1.1.1.79, 1.1.1.81), encoded by GRHPR. PMID 2689175, 4835376, 8120891, 9463747.
- ATP + glycerate -> 2-phospho-D-glycerate + ADP + H+ in the cytosol. MAR08781, no gene assigned. Closed in the default model.
- H+ + NADPH + oxalosuccinate <-> isocitrate + NADP+ in the peroxisome. MAR04587 (EC 1.1.1.42), encoded by IDH1 or IDH2. PMID 10521434, 16489927, 9866202.
- glycolate + O2 -> glyoxalate + H2O2 in the peroxisome. MAR07706 (EC 1.1.3.15), encoded by HAO1 or HAO2. Closed in the default model.
- glyoxalate + H2O + O2 -> H+ + H2O2 + oxalate in the peroxisome. MAR07704 (EC 1.1.3.15), encoded by HAO1 or HAO2. Closed in the default model.
- ATP + D-xylulose -> ADP + D-xylulose-1-phosphate + H+ in the cytosol. MAR08772 (EC 2.7.1.3), encoded by KHK.
- D-xylulose-1-phosphate <-> DHAP + glycolaldehyde in the cytosol. MAR08773 (EC 4.1.2.13), encoded by ALDOC or ALDOB or ALDOA or LOC112694756.
- glycolaldehyde + H2O + NAD+ -> glycolate + 2 H+ + NADH in the cytosol. MAR08775 (EC 1.2.1.4, 1.2.1.5), encoded by ALDH3B1 or ALDH3A2 or ALDH3A1 or ALDH3B2 or ALDH9A1 or ALDH7A1 or ALDH1A3.
- H+ + hydroxypyruvate -> CO2 + glycolaldehyde in the cytosol. MAR08774, no gene assigned. Closed in the default model.
- H+ + hydroxypyruvate -> CO2 + glycolaldehyde in the mitochondria. MAR08777, no gene assigned. Closed in the default model.
- glycolaldehyde + H2O + NAD+ -> glycolate + 2 H+ + NADH in the mitochondria. MAR08778 (EC 1.2.1.3), encoded by ALDH3A2 or ALDH2 or ALDH1B1 or ALDH9A1 or ALDH7A1. Closed in the default model.
- glyoxalate + H+ + NADPH -> glycolate + NADP+ in the mitochondria. MAR08779, encoded by GRHPR.
- glyoxalate + H2O + NAD+ -> 2 H+ + NADH + oxalate in the cytosol. MAR08780 (EC 1.1.1.27), encoded by LDHB or UEVLD or LDHC or LDHAL6A or LDHD or LDHAL6B.
- H+ + hydroxypyruvate + NADH -> glycerate + NAD+ in the cytosol. MAR08782 (EC 1.1.1.79, 1.1.1.81), encoded by GRHPR.
- 3 H+ + 2 hydroxypyruvate + NADH -> NAD+ + 2 (S)-Glycerate in the cytosol. Hydroxypyruvate Reductase (NADH) (EC 1.1.1.27), encoded by (LDHB and LDHA) or LDHB or LDHA or LDHC or LDHAL6A or LDHD or LDHAL6B. PMID 14635115, 5635456.
- NAD+ + malate -> H+ + NADH + OAA in the peroxisome. Malate Dehydrogenase, Peroxisomal, no gene assigned. PMID 17173541. Closed in the default model.
- citrate -> acetate + OAA in the cytosol. Citrate Lyase (EC 4.1.3.6), encoded by CLYBL. PMID 11741334.

Genes: IDH1, IDH2, OXCT1, OXCT2, IDH3G, IDH3B, IDH3A, MDH1, MDH1B, MDH2, CS, SUCLG1, SUCLG2, SUCLA2, ACLY, OGDH, DHTKD1, OGDHL, FH, ACO1, IREB2, ACO2, GRHPR, SDHA, SDHB, SDHC, SDHD, CLYBL, DLD, DLST, HAO1, HAO2, KHK, ALDOC, ALDOB, ALDOA, LOC112694756, ALDH3B1, ALDH3A2, ALDH3A1, ALDH3B2, ALDH9A1, ALDH7A1, ALDH1A3, ALDH2, ALDH1B1, LDHB, UEVLD, LDHC, LDHAL6A, LDHD, LDHAL6B, LDHA